TRANSPORT, PEROXISOMAL in an organism or community that the file does not name
Subsystem of AUG15_reduced_model_CF_WT_P4_Bio143 (LewisLabUCSD/iCHO3K), a genome-scale metabolic model of an organism or community that the file does not name. It holds 60 reactions and 29 genes.

reaction | equation | compartment | EC | gene rule | PMID
acetoacetate intracellular transport unknown mechanism | acetoacetate [cytosol] <=> acetoacetate [peroxisome] | several | - | - | -
acetaldehyde peroxisomal diffusion | acetaldehyde [peroxisome] <=> acetaldehyde [cytosol] | several | - | - | -
ADP transporter, peroxisomal | adp c10h12n5o10p2 [cytosol] <=> adp c10h12n5o10p2 [peroxisome] | several | - | Slc25a17 | -
AMP transporter, peroxisome | amp c10h12n5o7p [cytosol] <=> amp c10h12n5o7p [peroxisome] | several | - | Slc25a17 | -
fatty acid intracellular transport | atp c10h12n5o13p3 [cytosol] + h2o [cytosol] + arachidyl coenzyme a [cytosol] => H+ [cytosol] + phosphate [cytosol] + adp c10h12n5o10p2 [cytosol] + arachidyl coenzyme a [peroxisome] | several | - | Slc27a1 or Slc27a4 or Cd36 | -
fatty acid intracellular transport | cervonyl coenzyme a [cytosol] <=> cervonyl coenzyme a [peroxisome] | several | - | - | -
fatty acid intracellular transport | atp c10h12n5o13p3 [cytosol] + h2o [cytosol] + clupanodonyl coa [cytosol] => H+ [cytosol] + phosphate [cytosol] + adp c10h12n5o10p2 [cytosol] + clupanodonyl coa [peroxisome] | several | - | - | -
coenzyme A transport, peroxisomal | CoA [cytosol] <=> CoA [peroxisome] | several | - | Slc25a17 | -
lipid, flip-flop intracellular transport | 3alpha,7alpha-dihydroxy-5beta-cholestanate [mitochondrion] <=> 3alpha,7alpha-dihydroxy-5beta-cholestanate [peroxisome] | several | - | - | -
Transport of 13-Docosenoylcoa into Peroxisomes | atp c10h12n5o13p3 [cytosol] + h2o [cytosol] + Docosenoyl-CoA [cytosol] => H+ [cytosol] + phosphate [cytosol] + adp c10h12n5o10p2 [cytosol] + Docosenoyl-CoA [peroxisome] | several | - | Abcd1 and Abcd2 | -
EDRxns038 | (5z,9e,14z)-(8xi,11r,12s)-11,12-epoxy-8-hydroxyicosa-5,9,14-trienoate [peroxisome] <=> (5z,9e,14z)-(8xi,11r,12s)-11,12-epoxy-8-hydroxyicosa-5,9,14-trienoate [extracellular space] | several | - | Slc27a1 | -
fatty acid intracellular transport | atp c10h12n5o13p3 [cytosol] + h2o [cytosol] + eicosatetranoyl coenzyme a [cytosol] => H+ [cytosol] + phosphate [cytosol] + adp c10h12n5o10p2 [cytosol] + eicosatetranoyl-coa; (8z,11z,14z,17z)-eicosatetraenoyl-coa [peroxisome] | several | - | Abcd1 and Abcd2 | -
ethanol reversible peroxisomal transport | ethanol [cytosol] <=> ethanol [peroxisome] | several | - | - | -
FADH2 transporter, peroxisomal | FADH2 [cytosol] <=> FADH2 [peroxisome] | several | - | - | -
FAD transporter, peroxisomal | FAD [cytosol] <=> FAD [peroxisome] | several | - | Slc25a17 | -
lipid, flip-flop intracellular transport | farnesyl diphosphate [peroxisome] <=> farnesyl diphosphate [endoplasmic reticulum] | several | - | - | -
Glycerol phopshate free diffusion | glycerol 3-phosphate [peroxisome] <=> glycerol 3-phosphate [cytosol] | several | - | - | -
hydrogen peroxide peroxisomal transport via diffusion | hydrogen peroxide [cytosol] <=> hydrogen peroxide [peroxisome] | several | - | - | -
fatty acid intracellular transport | hexacosanoyl coa n c260coa c47h82n7o17p3s [cytosol] <=> hexacosanoyl coa n c260coa c47h82n7o17p3s [peroxisome] | several | - | - | -
7Alpha-Hydroxycholest-4-En-3-One 12Alpha-Hydroxylase | (25r)-3alpha,7alpha,12alpha-trihydroxy-5beta-cholestan-26-oyl coenzyme a [cytosol] <=> 3alpha,7alpha,12alpha-trihydroxy-5beta-cholestanoyl-coa [peroxisome] | several | - | LOC100770995 | -
Cholate Coenzyme A Ligase | cholate c [peroxisome] => cholate c [cytosol] | several | - | Slc27a5 or Slc27a2 | -
HMR_3017 | atp c10h12n5o13p3 [cytosol] + h2o [cytosol] + 13z-eicosenoyl coenzyme a [cytosol] => H+ [cytosol] + phosphate [cytosol] + adp c10h12n5o10p2 [cytosol] + 13z-eicosenoyl coenzyme a [peroxisome] | several | - | Idh3g or Pdzd4 or Abcd1 or Slc6a8 or Pnck or Dusp9 or Ssr4 or Srpk3 or Bcap31 or Plxnb3 or L1cam | -
HMR 3023 | 17z-hexacosenoyl coenzyme a [cytosol] => 17z-hexacosenoyl coenzyme a [peroxisome] | several | - | Abcd1 | -
NADH transporter, peroxisome | NADH [cytosol] <=> NADH [peroxisome] | several | - | Slc25a17 | -
transport of NAD into peroxisome | NAD+ [peroxisome] <=> NAD+ [cytosol] | several | - | - | -
sodium transport via diffusion (peroxisome) | sodium [cytosol] <=> sodium [peroxisome] | several | - | Pxmp2 or Pex11a or LOC100771214 | -
ammonia peroxisomal transport | ammonium [cytosol] <=> ammonium [peroxisome] | several | - | Pxmp2 or Pex11a or LOC100771214 | -
fatty acid intracellular transport | atp c10h12n5o13p3 [cytosol] + h2o [cytosol] + 9-octadecenoyl-coa; cis-9-octadecenoyl-coa [cytosol] <=> H+ [cytosol] + phosphate [cytosol] + adp c10h12n5o10p2 [cytosol] + 9-octadecenoyl coenzyme a [peroxisome] | several | - | - | -
Phosphate transporter, peroxisome | phosphate [cytosol] <=> phosphate [peroxisome] | several | - | - | -
pristcoa peroxisomal transport | pristanoyl-coa; 2,6,10,14-tetramethylpentadecanoyl-coa [peroxisome] <=> pristanoyl-coa; 2,6,10,14-tetramethylpentadecanoyl-coa [cytosol] | several | - | - | -
Sterol carrier protein 2 | phytanoyl-coa(4-) [cytosol] <=> phytanoyl-coa(4-) [peroxisome] | several | - | Scp2 | -
Sterol carrier protein 2 | 4,8 dimethylnonanoyl-coa [cytosol] <=> 4,8 dimethylnonanoyl-coa [peroxisome] | several | - | Scp2 | -
succinate transporter, peroxisome | succinate [cytosol] <=> succinate [peroxisome] | several | - | - | -
SameRxns009 | propionate [peroxisome] <=> propionate (n-c3:0) [extracellular space] | several | - | - | -
SameRxns133 | chloride [peroxisome] <=> chloride [extracellular space] | several | - | - | -
SameRxns136 | spermine(4+) [peroxisome] <=> spermine c10h30n4 [extracellular space] | several | - | - | -
SameRxns137 | spermine dialdehyde [peroxisome] <=> spermine dialdehyde [extracellular space] | several | - | - | -
fatty acid intracellular transport | tetracosahexaenoyl coenzyme a [cytosol] <=> tetracosahexaenoyl coenzyme a [peroxisome] | several | - | - | -
fatty acid intracellular transport | tetracosapentaenoyl coenzyme a, n-6 [cytosol] <=> tetracosapentaenoyl coenzyme a, n-6 [peroxisome] | several | - | - | -
fatty acid intracellular transport | tetracosatetraenoyl coenzyme a [cytosol] <=> tetracosatetraenoyl coenzyme a [peroxisome] | several | - | - | -
Neurotransmitter:Sodium Symporter (NSS) TCDB:2.A.22.3.3 | taurine c2h7no3s [cytosol] => taurine c2h7no3s [peroxisome] | several | - | Slc6a6 | -
MCT 1 Transport reaction | (r)-mevalonate; 3,5-dihydroxy-3-methylvaleric acid [cytosol] <=> (r)-mevalonate; 3,5-dihydroxy-3-methylvaleric acid [peroxisome] | several | - | Slc16a1 | -
Oxoglutarate/isocitrate carrier, mitochondrial | 2-oxoglutarate [cytosol] + isocitrate [mitochondrion] <=> 2-oxoglutarate [mitochondrion] + isocitrate [cytosol] | several | - | Slc25a1 | -
Active transport | 2-oxoglutarate [cytosol] + isocitrate [peroxisome] <=> isocitrate [cytosol] + 2-oxoglutarate [peroxisome] | several | - | - | -
ATP-binding Cassette (ABC) TCDB:3.A.1.203.3 | atp c10h12n5o13p3 [cytosol] + h2o [cytosol] + choloyl-coa(4-) [cytosol] => H+ [cytosol] + phosphate [cytosol] + adp c10h12n5o10p2 [cytosol] + choloyl-coa(4-) [peroxisome] | several | - | Abcd1 | -
ATP-binding Cassette (ABC) TCDB:3.A.1.203.3 | atp c10h12n5o13p3 [cytosol] + h2o [cytosol] + linoleic coenzyme a [cytosol] => H+ [cytosol] + phosphate [cytosol] + adp c10h12n5o10p2 [cytosol] + linoleic coenzyme a [peroxisome] | several | - | Abcd1 | -
Major Facilitator(MFS) TCDB:2.A.1.13.1 | H+ [peroxisome] + (s)-lactate [peroxisome] <=> H+ [cytosol] + (s)-lactate [cytosol] | several | - | Slc16a1 | -
ATP-binding Cassette (ABC) TCDB:3.A.1.203.1 | atp c10h12n5o13p3 [cytosol] + h2o [cytosol] + 3alpha,7alpha,12alpha-trihydroxy-5beta-cholestanoate [cytosol] => H+ [cytosol] + phosphate [cytosol] + adp c10h12n5o10p2 [cytosol] + 3alpha,7alpha,12alpha-trihydroxy-5beta-cholestanoate [peroxisome] | several | - | Abcd3 | -
ATP-binding Cassette (ABC) TCDB:3.A.1.203.1 | atp c10h12n5o13p3 [cytosol] + h2o [cytosol] + 3alpha,7alpha-dihydroxy-5beta-cholestanate [cytosol] => H+ [cytosol] + phosphate [cytosol] + adp c10h12n5o10p2 [cytosol] + 3alpha,7alpha-dihydroxy-5beta-cholestanate [peroxisome] | several | - | Abcd3 | -
HMR_7596 | o-alkylglycerone phosphate(2-) [cytosol] <=> o-alkylglycerone phosphate(2-) [peroxisome] | several | - | - | -
HMR_2575 | 5,8,11,14,17-eicosapentenoic acid [cytosol] <=> 5,8,11,14,17-eicosapentenoic acid [peroxisome] | several | - | - | -
Transport of Bytyrylcarnitine from Peroxisomes | butyryl carnitine [peroxisome] <=> butyryl carnitine [cytosol] | several | - | Slc25a20 | -
Esterification of Butyrylcoa to Butyrylcarnitine for Transport | butanoyl-coa + l-carnitine <=> CoA + butyryl carnitine | peroxisome | - | Crot | -
Esterification of Of Hexanoylcoa for Transport into Cytosol | l-carnitine + hexanoyl-coa (n-c6:0coa) <=> CoA + hexanoyl carnitine | peroxisome | - | Crot | -
Transport of Hexanoylcarnitine into Cytosol | hexanoyl carnitine [peroxisome] <=> hexanoyl carnitine [cytosol] | several | - | Slc25a20 | -
carnitine-propcarnitine carrier, peroxisomal | l-carnitine [cytosol] + propionyl-carnitine [peroxisome] => l-carnitine [peroxisome] + propionyl-carnitine [cytosol] | several | - | - | -
carnitine/acyl carnitine translocase, peroxisome | l-carnitine [peroxisome] + Malonylcarnitine [cytosol] => l-carnitine [cytosol] + Malonylcarnitine [peroxisome] | several | - | - | -
carnitine/acyl carnitine translocase, peroxisome | l-carnitine [cytosol] + octanoyl carnitine [peroxisome] => l-carnitine [peroxisome] + octanoyl carnitine [cytosol] | several | - | Crot | -
carnitine/acyl carnitine translocase, peroxisome | l-carnitine [cytosol] + linoleyl carnitine [peroxisome] => l-carnitine [peroxisome] + linoleyl carnitine [cytosol] | several | - | - | -
carnitine/acyl carnitine translocase, ER | l-carnitine [cytosol] + c20:4 carnitine [endoplasmic reticulum] <=> l-carnitine [endoplasmic reticulum] + c20:4 carnitine [cytosol] | several | - | - | -